Nitrogen metabolism in an organism or community that the file does not name
Subsystem of Mergem of new_model translated to metanetx (mergem v1.1.0) (natJimenez/eukaryo_methods), a genome-scale metabolic model of an organism or community that the file does not name. It holds 5 reactions and 7 genes.
The model file names no subsystems; reactions are grouped by the subsystem or pathway that their identifiers have in BiGG, VMH, KEGG or MetaCyc, so a group may be only a fragment of its pathway.

1. Atp:Carbamate Phosphotransferase (MNXR106966)
   Carbamate + Atp ⇌ Adp + Carbamoylphosphate  (cytosol)
   Genes: ppn:Palpr_0512

2. Nitrite Reductase (No-Forming) (MNXR141845)
   Nitrite + Cytochrome C2+ + H+ ⇌ Cytochrome C3+ + No + H2O  (cytosol)
   Genes: bbet:F8237_21545 or nvn:NVIE_019250

3. Nitric-Oxide:Oxidized Azurin Oxidoreductase (MNXR135075)
   Oxidized Azurin + H2O + No ⇌ Reduced Azurin + H+ + Nitrite  (cytosol)
   Genes: bbet:F8237_21545 or nvn:NVIE_019250

4. Ammonium-Hydroxide:Nadp+ Oxidoreductase (MNXR102068)
   3 Nadh + 4 H+ + Nitrite → Nh4Oh + H2O + 3 Nad  (cytosol)
   Genes: nmv:NITMOv2_2064

5. Nitrous-Oxide:Ferricytochrome-C Oxidoreductase (MNXR135037)
   2 No + Ah2 ⇌ Nitrous Oxide + H2O + A  (cytosol)
   Genes: tgr:Tgr7_2164 or tam:Theam_1825 or sscu:CEP64_06260

Genes: ppn:Palpr_0512, bbet:F8237_21545, nvn:NVIE_019250, tgr:Tgr7_2164, tam:Theam_1825, sscu:CEP64_06260, nmv:NITMOv2_2064